Histidine metabolism in Escherichia coli str. K-12 substr. MG1655
Subsystem of Model Exported from COBRA Toolbox (cnapy-org/CNApy-projects), a genome-scale metabolic model of Escherichia coli str. K-12 substr. MG1655. It holds 10 reactions and 9 genes.
The model file names no subsystems; reactions are grouped by the subsystem or pathway that their identifiers have in BiGG, VMH, KEGG or MetaCyc, so a group may be only a fragment of its pathway.

- Alpha-D-Ribose 5-phosphate + ATP <-> H+ + 5-Phospho-alpha-D-ribose 1-diphosphate + AMP in the cytoplasm. Phosphoribosylpyrophosphate synthetase (EC 2.7.6.1), encoded by prs [b1207].
- ATP + 5-Phospho-alpha-D-ribose 1-diphosphate -> 1-(5-Phosphoribosyl)-ATP + Diphosphate in the cytoplasm. ATP phosphoribosyltransferase (EC 2.4.2.17), encoded by hisG [b2019].
- 1-(5-Phosphoribosyl)-ATP + H2O -> 1-(5-Phosphoribosyl)-AMP + H+ + Diphosphate in the cytoplasm. Phosphoribosyl-ATP pyrophosphatase (EC 3.6.1.31), encoded by hisI [b2026].
- 1-(5-Phosphoribosyl)-AMP + H2O -> 1-(5-Phosphoribosyl)-5-[(5-phosphoribosylamino)methylideneamino]imidazole-4-carboxamide in the cytoplasm. Phosphoribosyl-AMP cyclohydrolase (EC 3.5.4.19), encoded by hisI [b2026].
- 1-(5-Phosphoribosyl)-5-[(5-phosphoribosylamino)methylideneamino]imidazole-4-carboxamide <-> 5-[(5-phospho-1-deoxyribulos-1-ylamino)methylideneamino]-1-(5-phosphoribosyl)imidazole-4-carboxamide in the cytoplasm. 1-(5-phosphoribosyl)-5-[(5-phosphoribosylamino)methylideneamino)imidazole-4-carboxamide isomerase (EC 5.3.1.16), encoded by hisA [b2024].
- L-Glutamine + 5-[(5-phospho-1-deoxyribulos-1-ylamino)methylideneamino]-1-(5-phosphoribosyl)imidazole-4-carboxamide -> H+ + 5-Amino-1-(5-Phospho-D-ribosyl)imidazole-4-carboxamide + D-erythro-1-(Imidazol-4-yl)glycerol 3-phosphate + L-Glutamate in the cytoplasm. Imidazole-glycerol-3-phosphate synthase (EC 4.1.3.-, 2.4.2.-), encoded by hisH [b2023] and hisF [b2025].
- D-erythro-1-(Imidazol-4-yl)glycerol 3-phosphate -> 3-(Imidazol-4-yl)-2-oxopropyl phosphate + H2O in the cytoplasm. Imidazoleglycerol-phosphate dehydratase (EC 4.2.1.19), encoded by hisB [b2022].
- L-Glutamate + 3-(Imidazol-4-yl)-2-oxopropyl phosphate -> 2-Oxoglutarate + L-Histidinol phosphate in the cytoplasm. Histidinol-phosphate transaminase (EC 2.6.1.9), encoded by hisC [b2021].
- L-Histidinol phosphate + H2O -> Phosphate + L-Histidinol in the cytoplasm. Histidinol-phosphatase (EC 3.1.3.15), encoded by hisB [b2022].
- 2 NAD+ + H2O + L-Histidinol -> 3 H+ + L-Histidine + 2 NADH in the cytoplasm. Histidinol dehydrogenase (EC 1.1.1.23), encoded by hisD [b2020].

Genes: hisG, hisD, hisB, prs, hisI, hisA, hisC, hisH, hisF